Fatty acid oxidation in Homo sapiens (part 5 of 26)
Subsystem of Male whole body metabolic reconstruction, Harvetta. (Digital-Metabolic-Twin-Centre/gpuGEM), a genome-scale metabolic model of Homo sapiens. It holds 5233 reactions and 87 genes.

816. Fatty Acid Beta Oxidation (C10Dc->C8Dc)
   NAD + CoA + Oxygen + H2O + Sebacoyl Coenzyme A → Hydrogen Ion + NADH + Acetyl-CoA + Hydrogen peroxide + Suberyl Coenzyme A  (compartment x)
   Genes: ACOX1 and EHHADH and HSD17B4 and ACAA1

817. "Fatty Acid Beta Oxidation (C8Dc->C6Dc), Peroxisomal"
   NAD + CoA + Oxygen + H2O + Suberyl Coenzyme A → Hydrogen Ion + NADH + Acetyl-CoA + Hydrogen peroxide + Adipoyl Coenzyme A  (compartment x)
   Genes: ACOX1 and EHHADH and HSD17B4 and ACAA1

818. Thioesterification of Adipoyl Coenzyme A for Release into Cytosol
   H2O + Adipoyl Coenzyme A → Hydrogen Ion + CoA + Adipic acid  (compartment x)
   Genes: ACOT8

819. Transport into Cytosol (Diffusion)
   Adipic acid [compartment x] ⇌ Adipic acid [cytosol]

820. Activation of Adipic Acid for Formation of Adipoyl Carnitine
   ATP + CoA + Adipic acid → AMP + Pyrophosphate + Adipoyl Coenzyme A  (cytosol)

821. Thioesterification of Suberyl Coenzyme A for Release into Cytosol
   H2O + Suberyl Coenzyme A → Hydrogen Ion + CoA + Suberic acid  (compartment x)
   Genes: ACOT8

822. Transport of Suberic Acid into Cytosol (Diffusion)
   Suberic acid [compartment x] ⇌ Suberic acid [cytosol]

823. Activation of Suberic Acid for Formation of Suberyl Carnitine
   ATP + CoA + Suberic acid → AMP + Pyrophosphate + Suberyl Coenzyme A  (cytosol)

824. Thioesterification of Sebacoylcoa for Release into Cytosol
   H2O + Sebacoyl Coenzyme A → Hydrogen Ion + CoA + Sebacic acid  (compartment x)
   Genes: ACOT8

825. Transport of Sebacic Acid into Cytosol (Diffusion)
   Sebacic acid [compartment x] ⇌ Sebacic acid [cytosol]

826. Activation of Sebacic Acidd
   ATP + CoA + Sebacic acid → AMP + Pyrophosphate + Sebacoyl Coenzyme A  (cytosol)

827. Transport of Glutaryl Coenzyme A from Mitochondria into Cytosol
   Glutaryl-CoA [mitochondrion] ⇌ Glutaryl-CoA [cytosol]
   Genes: DBI

828. Transport of (S)-3-Hydroxydecanoyl Coenzyme A from Mitochondria into the Cytosol
   (S)-Hydroxydecanoyl-CoA [mitochondrion] ⇌ (S)-Hydroxydecanoyl-CoA [cytosol]
   Genes: DBI

829. Transport of (S)-3-Hydroxydodecanoyl Coenzyme A from Mitochondria into the Cytosol
   (S)-3-Hydroxydodecanoyl-CoA [mitochondrion] ⇌ (S)-3-Hydroxydodecanoyl-CoA [cytosol]
   Genes: DBI

830. Transport of Isovaleryl Coenzyme A from Mitochondria into Cytosol
   Isovaleryl-CoA [mitochondrion] → Isovaleryl-CoA [cytosol]
   Genes: DBI

831. Palmitoyl Coenzyme A Hydrolase, EC 3.1.2.2
   H2O + Stearidonoyl CoA → Hydrogen Ion + CoA + Stearidonic acid  (cytosol)
   Genes: ACOT7 or ACOT2 or BAAT or ACOT4 or ACOT1 or ACOT6 or LOC344967

832. Transport of Octanoyl Carnitine into the Extra Cellular Space (Liver)
   L-Octanoylcarnitine [cytosol] → L-Octanoylcarnitine [bdL]

833. "Carnitine O-Aceyltransferase, Peroxisomal"
   L-Carnitine + Propionyl-CoA ⇌ CoA + Propionylcarnitine  (compartment x)
   Genes: CRAT

834. "Carnitine O-Acetyltransferase, Endolasmic Reticulum", EC 2.3.1.7
   Acetyl-CoA + L-Carnitine ⇌ CoA + L-Acetylcarnitine  (endoplasmic reticulum)
   Genes: CRAT

835. Fatty-Acid- Coenzyme A Ligase, EC 6.2.1.3
   ATP + CoA + Alpha-Linolenic acid → AMP + Pyrophosphate + Alpha-Linolenoyl-CoA  (cytosol)
   Genes: ACSL1

836. Fatty-Acid- Coenzyme A Ligase
   ATP + CoA + Eicosapentaenoic acid → AMP + Pyrophosphate + "(5Z,8Z,11Z,14Z,17Z)-Icosapentaenoyl-CoA"  (cytosol)
   Genes: ACSL1

837. Fatty-Acid- Coenzyme A Ligase
   ATP + CoA + Docosahexaenoic acid → AMP + Pyrophosphate + Cervonyl Coenzyme A  (cytosol)
   Genes: ACSL1

838. Beta Oxidation of Fatty Acid
   5 H2O + 2 Oxygen + 5 NAD + 5 CoA + Gamma-linolenoyl-CoA → 5 Hydrogen Ion + 5 NADH + 5 Acetyl-CoA + 2 Hydrogen peroxide + Octanoyl-CoA  (mitochondrion)
   Genes: ACADM or ACADS

839. "Acetyl Coenzyme A Carboxylase, Beta Isoform", EC 6.4.1.2
   Acetyl-CoA + ATP + Hydrogen carbonate → Hydrogen Ion + ADP + Phosphate + Malonyl-CoA  (mitochondrion)
   Genes: ACACB

840. "Malonyl Coenzyme A Decarboxylase, Mitochondrial", EC 4.1.1.9
   Hydrogen Ion + Malonyl-CoA → CO2 + Acetyl-CoA  (mitochondrion)
   Genes: MLYCD

841. Trans-Hexadec-2-Enoyl Coenzyme A Reductase, EC 1.3.1.38
   NADP + Palmityl-CoA ⇌ Hydrogen Ion + NADPH + (2E)-Hexadecenoyl-CoA  (mitochondrion)
   Genes: PECR or MECR

842. Palmitoyl Coenzyme A:L-Carnitine O-Palmitoyltransferase, EC 2.3.1.21
   Hydrogen Ion + Malonyl-CoA + L-Carnitine ⇌ CoA + Malonylcarnitine  (mitochondrion)
   Genes: CPT1A and CPT2

843. Trans-Hex-2-Enoyl Coenzyme A Reductase, EC 1.3.1.38
   Hydrogen Ion + NADPH + trans-2-Hexenoyl-CoA ⇌ NADP + Hexanoyl-CoA  (mitochondrion)
   Genes: PECR or MECR

844. Acyl-CoA Oxidase
   Ubiquinone-1 + Hexanoyl-CoA → QH2 + trans-2-Hexenoyl-CoA  (mitochondrion)
   Genes: ACOX3 or ACOX1

845. Beta Oxidation Fatty Acid
   4 H2O + 4 NAD + 4 CoA + 3 FAD + (2E)-Hexadecenoyl-CoA → 4 Hydrogen Ion + 4 NADH + 4 Acetyl-CoA + 3 FADH + Octanoyl-CoA  (mitochondrion)
   Genes: ACADM or ACADS

846. Beta Oxidation of Med/Long Chain Fatty Acid
   3 H2O + 3 NAD + 3 CoA + 3 FAD + Octanoyl-CoA → 3 Hydrogen Ion + 3 NADH + 4 Acetyl-CoA + 3 FADH  (mitochondrion)
   Genes: ACADS or ACADM

847. Octanoyl Coenzyme A:L-Carnitine O-Octanoyltransferase
   CoA + L-Octanoylcarnitine ⇌ L-Carnitine + Octanoyl-CoA  (mitochondrion)
   Genes: CROT

848. Arachidonic Acid Transport into the Mitochondria
   CoA + C20:4 Carnitine ⇌ L-Carnitine + Arachidonyl-CoA  (mitochondrion)
   Genes: CPT2

849. Acyl Coenzyme A Oxidase
   Oxygen + Arachidonyl-CoA → Hydrogen peroxide + "2-Trans-Cis,Cis,Cis,Cis-4,8,11,14-Eicosapentaenoyl Coenzyme A"  (mitochondrion)
   Genes: ACOX1

850. Carnitine Transferase
   CoA + "6Z,9Z-Octadecadienoylcarnitine" ⇌ L-Carnitine + "(6Z,9Z)-Octadecadienoyl Coenzyme A"  (mitochondrion)
   Genes: CPT2

851. Carnitine Transferase
   CoA + Eicosanoylcarnitine ⇌ L-Carnitine + Eicosanoyl-CoA  (mitochondrion)
   Genes: CPT2

852. Beta Oxidation of Long Chain Fatty Acid
   H2O + NAD + CoA + FAD + Eicosanoyl-CoA → Hydrogen Ion + NADH + Acetyl-CoA + FADH + Stearoyl-CoA  (mitochondrion)
   Genes: ACADS or ACADM

853. Beta Oxidation of Long Chain Fatty Acid
   H2O + NAD + CoA + FAD + Stearoyl-CoA → Hydrogen Ion + NADH + Acetyl-CoA + FADH + Palmityl-CoA  (mitochondrion)
   Genes: ACADM or ACADM or ACADS or ACADS

854. Medium-Chain Acyl Coenzyme A Dehydrogenase, EC 1.3.8.7, 1.3.8.8, 1.3.8.9, 1.3.99.-
   FAD + Palmityl-CoA → FADH + (2E)-Hexadecenoyl-CoA  (mitochondrion)
   Genes: ACADVL or ACADL or ACADM or ACAD9

855. "Carnitine O-Aceyltransferase, Mitochondrial"
   CoA + Propionylcarnitine ⇌ Propionyl-CoA + L-Carnitine  (mitochondrion)
   Genes: CRAT

856. Active Transport
   Propionyl-CoA [cytosol] + L-Carnitine [mitochondrion] ⇌ Propionyl-CoA [mitochondrion] + L-Carnitine [cytosol]

857. Production of Palmitoylcarnitine, EC 2.3.1.21
   L-Carnitine + Palmityl-CoA ⇌ CoA + L-Palmitoylcarnitine  (cytosol)
   Genes: CPT1C or CPT1B or CPT1A or CPT1B or CPT1B

858. Carnitine C20:4 Transferase
   L-Carnitine + Arachidonyl-CoA ⇌ CoA + C20:4 Carnitine  (cytosol)
   Genes: CPT1A or CPT1B or CPT1B or CPT1B or CPT1B or CPT1C

859. Arachidonic Acid Transport into the Mitochondria
   C20:4 Carnitine [cytosol] ⇌ C20:4 Carnitine [mitochondrion]
   Genes: SLC25A20

860. Carnitine O-Acetyltransferase, EC 2.3.1.7
   Acetyl-CoA + L-Carnitine ⇌ CoA + L-Acetylcarnitine  (cytosol)
   Genes: CRAT

861. Carnitine O-Palmitoyltransferase
   L-Carnitine + "(6Z,9Z)-Octadecadienoyl Coenzyme A" ⇌ CoA + "6Z,9Z-Octadecadienoylcarnitine"  (cytosol)
   Genes: CPT1B or CPT1B or CPT1B or CPT1C or CPT1A or CPT1B

862. Transport into the Mitochondria (Carnitine)
   "6Z,9Z-Octadecadienoylcarnitine" [cytosol] ⇌ "6Z,9Z-Octadecadienoylcarnitine" [mitochondrion]
   Genes: SLC25A20

863. Carnitine O-Palmitoyltransferase
   L-Carnitine + Gamma-linolenoyl-CoA ⇌ CoA + Gamma-linolenyl carnitine  (cytosol)
   Genes: CPT1B or CPT1B or CPT1B or CPT1C or CPT1A or CPT1B

864. Palmitoyl Coenzyme A:L-Carnitine O-Palmitoyltransferase, EC 2.3.1.21
   Hydrogen Ion + L-Carnitine + Malonyl-CoA ⇌ CoA + Malonylcarnitine  (cytosol)
   Genes: CPT1A and CPT2

865. Production of 3-Hydroxybytyryl Carnitinec
   L-Carnitine + 3-Hydroxybutyryl-CoA ⇌ CoA + 3-Hydroxy Butyryl Carnitine  (cytosol)
   Genes: CPT1A or CPT1B or CPT1C

866. Transport of 3-Hydroxy Butyryl Carnitine into Extra Cellular Space (Gall)
   3-Hydroxy Butyryl Carnitine [cytosol] → 3-Hydroxy Butyryl Carnitine [bdG]

867. Production of Octanoylcarnitine
   L-Carnitine + Octanoyl-CoA ⇌ CoA + L-Octanoylcarnitine  (cytosol)
   Genes: CPT1A or CPT1B or CPT1C

868. Carnitine Transferase
   L-Carnitine + Eicosanoyl-CoA ⇌ CoA + Eicosanoylcarnitine  (cytosol)
   Genes: CPT1B or CPT1A or CPT1B or CPT1B or CPT1B or CPT1C

869. Transport into the Mitochondria (Carnitine)
   Eicosanoylcarnitine [cytosol] ⇌ Eicosanoylcarnitine [mitochondrion]
   Genes: SLC25A20

870. Production of 3-Hydroxytetradeca Dienoyl Carnitine
   L-Carnitine + "3-Hydroxy Trans5,8Tetradecadienoyl Coenzyme A" ⇌ CoA + "3-Hydroxy Trans5,8Tetradecadienoyl Carnitine"  (cytosol)
   Genes: CPT1A or CPT1B or CPT1C

871. Excretion of 3-Hydroxy Trans5,8Tetradecadienoyl Carnitine (Gall)
   "3-Hydroxy Trans5,8Tetradecadienoyl Carnitine" [cytosol] → "3-Hydroxy Trans5,8Tetradecadienoyl Carnitine" [bdG]

872. Production of Propionylcarnitine
   Propionyl-CoA + L-Carnitine ⇌ CoA + Propionylcarnitine  (cytosol)
   Genes: CPT1A or CPT1B or CPT1C

873. Transport into the Mitochondria from Cytosol (Carnitine)
   Propionylcarnitine [cytosol] ⇌ Propionylcarnitine [mitochondrion]
   Genes: SLC25A20

874. "Fatty Acid Beta Oxidation Trans (C18:2->C16:2), Mitochondrial"
   H2O + NAD + CoA + FAD + "(6Z,9Z)-Octadecadienoyl Coenzyme A" → Hydrogen Ion + NADH + Acetyl-CoA + FADH + "Trans7,10-Hexadecadienoyl Coenzyme A"  (mitochondrion)
   Genes: ACADVL and HADHA and HADHB

875. "Hydrolysis of Trans7, 10-Hexadecadienoylcoa to 7Z, 10Z-Hexadecadienoic Acid"
   H2O + "Trans7,10-Hexadecadienoyl Coenzyme A" → Hydrogen Ion + CoA + "7Z,10Z-Hexadecadienoic Acid"  (mitochondrion)
   Genes: ACOT2 or ACOT7 or ACOT8 or ACOT13

876. "Fatty Acid Beta Oxidation Trans (C16:2->C14:2), Mitochondrial"
   H2O + NAD + CoA + FAD + "Trans7,10-Hexadecadienoyl Coenzyme A" → Hydrogen Ion + NADH + Acetyl-CoA + FADH + "Trans5,8Tetradecadienoyl Coenzyme A"  (mitochondrion)
   Genes: ACADVL and HADHA and HADHB

877. "Fatty Acid Beta Oxidation (C14:2->C14:2Oh), Mitochondrial"
   H2O + FAD + "Trans5,8Tetradecadienoyl Coenzyme A" → FADH + "3-Hydroxy Trans5,8Tetradecadienoyl Coenzyme A"  (mitochondrion)
   Genes: ACADVL and HADHA

878. Transport of 3-Hydroxytetradeca Dienoyl Coenzyme A from Mitochondria into Cytosol
   "3-Hydroxy Trans5,8Tetradecadienoyl Coenzyme A" [mitochondrion] ⇌ "3-Hydroxy Trans5,8Tetradecadienoyl Coenzyme A" [cytosol]
   Genes: DBI

879. Beta Oxidation of Long Chain Fatty Acid
   5 NAD + 5 CoA + Oxygen + 5 H2O + Stearidonoyl CoA → 5 Hydrogen Ion + 5 NADH + 5 Acetyl-CoA + Octanoyl-CoA + Hydrogen peroxide  (compartment x)
   Genes: (ACOX1 and HSD17B4 and ACAA1) or (ACAA1 and ACOX1 and EHHADH) or (ACOX1 and ACAA1 and EHHADH) or (HSD17B4 and ACAA1 and ACOX1)

880. Palmitoyl Coenzyme A Hydrolase
   Hydrogen Ion + CoA + Arachidonic acid → H2O + Arachidonyl-CoA  (compartment x)
   Genes: ACOT7 or ACOT2 or PPT1 or ACOT4 or ACOT1 or PPT2

881. Palmitoyl Coenzyme A:L-Carnitine O-Palmitoyltransferase
   Arachidonyl-CoA + L-Carnitine → CoA + C20:4 Carnitine  (compartment x)
   Genes: CPT1A and CPT2

882. Octanoyl Coenzyme A:L-Carnitine O-Octanoyltransferase
   Octanoyl-CoA + L-Carnitine → CoA + L-Octanoylcarnitine  (compartment x)
   Genes: CROT

883. Alpha-Methylacyl Coenzyme A Racemase
   "(25S)-3alpha,7alpha,12alpha-Trihydroxy-5beta-cholestan-26-oyl-CoA" ⇌ "(25R)-3alpha,7alpha,12alpha-Trihydroxy-5beta-cholestan-26-oyl-CoA"  (mitochondrion)
   Genes: AMACR

884. Acyl Coenzyme A Oxidase
   Oxygen + "(25S)-3alpha,7alpha,12alpha-Trihydroxy-5beta-cholestan-26-oyl-CoA" → Hydrogen peroxide + "3a,7a,12a-Trihydroxy-5b-cholest-24-enoyl-CoA"  (mitochondrion)
   Genes: ACOX1

885. Transport of (R)-3-Hydroxybutanoyl Coenzyme A into Cytosol
   3-Hydroxybutyryl-CoA [mitochondrion] ⇌ 3-Hydroxybutyryl-CoA [cytosol]
   Genes: DBI

886. Absorption Or Uptake of 13-Docosenoic Acid into Cells
   ATP [cytosol] + CoA [cytosol] + Erucic acid [extracellular space] → AMP [cytosol] + Pyrophosphate [cytosol] + 13-Docosenoyl Coenzyme A [cytosol]
   Genes: SLC27A1 or SLC27A2 or SLC27A3 or SLC27A4 or SLC27A5 or SLC27A6

887. Activation of Succinate
   ATP + CoA + Succinic acid → AMP + Pyrophosphate + Succinyl-CoA  (cytosol)

888. Formation of Hexanoic Acid
   H2O + Hexanoyl-CoA → Hydrogen Ion + CoA + Caproate (6:0)  (cytosol)

889. Malonyl Coenzyme A Decarboxylase Cytoplasmic, EC 4.1.1.9
   Hydrogen Ion + Malonyl-CoA → CO2 + Acetyl-CoA  (cytosol)
   Genes: MLYCD

890. Acetyl Coenzyme A Carboxylase, EC 6.4.1.2
   ATP + Hydrogen carbonate + Acetyl-CoA → Hydrogen Ion + ADP + Phosphate + Malonyl-CoA  (cytosol)
   Genes: ACACB

891. Long-Chain-Fatty-Acid---Coa Ligase
   8 Hydrogen Ion + ATP + CoA + Stearidonic acid → AMP + Pyrophosphate + Stearoyl-CoA  (cytosol)
   Genes: ACSL4 or ACSL3 or ACSBG2 or SLC27A2 or ACSL1 or ACSL6 or ACSL5

892. Palmitoyl Coenzyme A Hydrolase, EC 3.1.2.2
   H2O + Stearidonoyl CoA → Hydrogen Ion + CoA + Stearidonic acid  (cytosol)
   Genes: ACOT7 or ACOT2 or BAAT or ACOT4 or ACOT1 or ACOT6 or LOC344967

893. Lipase, Extracellular (Gall)
   H2O + Diglyceride → Hydrogen Ion + R Total + Monoacylglycerol 2  (bpG)
   Genes: LIPC

894. "Carnitine O-Acetyltransferase, Endolasmic Reticulum", EC 2.3.1.7
   Acetyl-CoA + L-Carnitine ⇌ CoA + L-Acetylcarnitine  (endoplasmic reticulum)
   Genes: CRAT

895. "Carnitine O-Aceyltransferase, Mitochondrial", EC 2.3.1.7
   CoA + L-Acetylcarnitine ⇌ Acetyl-CoA + L-Carnitine  (mitochondrion)
   Genes: CRAT

896. "Acetyl Coenzyme A Carboxylase, Beta Isoform", EC 6.4.1.2
   Acetyl-CoA + ATP + Hydrogen carbonate → Hydrogen Ion + ADP + Phosphate + Malonyl-CoA  (mitochondrion)
   Genes: ACACB

897. "Malonyl Coenzyme A Decarboxylase, Mitochondrial", EC 4.1.1.9
   Hydrogen Ion + Malonyl-CoA → CO2 + Acetyl-CoA  (mitochondrion)
   Genes: MLYCD

898. Trans-Hex-2-Enoyl Coenzyme A Reductase, EC 1.3.1.38
   Hydrogen Ion + NADPH + trans-2-Hexenoyl-CoA ⇌ NADP + Hexanoyl-CoA  (mitochondrion)
   Genes: PECR or MECR

899. Acyl-CoA Oxidase
   Ubiquinone-1 + Hexanoyl-CoA → QH2 + trans-2-Hexenoyl-CoA  (mitochondrion)
   Genes: ACOX3 or ACOX1

900. Transport of Hexanoyl Coenzyme A (N-C6:0CoA) from Mitochondria into Cytosol
   Hexanoyl-CoA [mitochondrion] → Hexanoyl-CoA [cytosol]
   Genes: DBI

901. "Acylcoa Hydrolase, Cytosolic", EC 3.1.2.2
   H2O + Hexanoyl-CoA ⇌ Hydrogen Ion + CoA + Hexanoate (N-C6:0)  (cytosol)

902. Long-Chain-Fatty-Acid---Coa Ligase
   8 Hydrogen Ion + ATP + CoA + Stearidonic acid → AMP + Pyrophosphate + Stearoyl-CoA  (cytosol)
   Genes: ACSL4 or ACSL3 or ACSBG2 or SLC27A2 or ACSL1 or ACSL6 or ACSL5

903. RE3161C
   Hydrogen Ion + Linoleoyl-CoA + Malonyl-CoA → CO2 + CoA + "3-Oxoeicosa-Cis,Cis-11,14-Dienoyl Coenzyme A"  (cytosol)
   Genes: ELOVL4 or ELOVL6 or ELOVL5 or ELOVL2

904. RE3162C
   Hydrogen Ion + NADPH + "3-Oxoeicosa-Cis,Cis-11,14-Dienoyl Coenzyme A" ⇌ NADP + "(3S)-Hydroxy-Eicosa-Cis,Cis-11,14-Dienoyl Coenzyme A"  (cytosol)

905. RE3163C
   "(3S)-Hydroxy-Eicosa-Cis,Cis-11,14-Dienoyl Coenzyme A" ⇌ H2O + "Trans,Cis,Cis-2,11,14-Eicosatrienoyl Coenzyme A"  (cytosol)

906. "Hydrolysis of Trans, Cis, Cis-2, 11, 14-Eicosatrienoyl Coenzyme A to Trans, Cis, Cis-2, 11, 14-Eicosatrienoic Acid"
   H2O + "Trans,Cis,Cis-2,11,14-Eicosatrienoyl Coenzyme A" → Hydrogen Ion + CoA + "Trans,Cis,Cis-2,11,14-Eicosatrienoic Acid"  (cytosol)
   Genes: ACOT1 or ACOT7 or ACOT11 or ACOT13

907. Malonyl Coenzyme A Decarboxylase Cytoplasmic, EC 4.1.1.9
   Hydrogen Ion + Malonyl-CoA → CO2 + Acetyl-CoA  (cytosol)
   Genes: MLYCD

908. Carnitine O-Acetyltransferase, EC 2.3.1.7
   Acetyl-CoA + L-Carnitine ⇌ CoA + L-Acetylcarnitine  (cytosol)
   Genes: CRAT

909. Acetyl Coenzyme A Carboxylase, EC 6.4.1.2
   ATP + Hydrogen carbonate + Acetyl-CoA → Hydrogen Ion + ADP + Phosphate + Malonyl-CoA  (cytosol)
   Genes: ACACB

910. Carnitine Transferase
   CoA + Eicosanoylcarnitine ⇌ L-Carnitine + Eicosanoyl-CoA  (mitochondrion)
   Genes: CPT2

911. Beta Oxidation of Long Chain Fatty Acid
   H2O + NAD + CoA + FAD + Eicosanoyl-CoA → Hydrogen Ion + NADH + Acetyl-CoA + FADH + Stearoyl-CoA  (mitochondrion)
   Genes: ACADS or ACADM

912. Beta Oxidation of Long Chain Fatty Acid
   H2O + NAD + CoA + FAD + Stearoyl-CoA → Hydrogen Ion + NADH + Acetyl-CoA + FADH + Palmityl-CoA  (mitochondrion)
   Genes: ACADM or ACADM or ACADS or ACADS

913. Medium-Chain Acyl Coenzyme A Dehydrogenase, EC 1.3.8.7, 1.3.8.8, 1.3.8.9, 1.3.99.-
   FAD + Palmityl-CoA → FADH + (2E)-Hexadecenoyl-CoA  (mitochondrion)
   Genes: ACADVL or ACADL or ACADM or ACAD9

914. Beta Oxidation Fatty Acid
   4 H2O + 4 NAD + 4 CoA + 3 FAD + (2E)-Hexadecenoyl-CoA → 4 Hydrogen Ion + 4 NADH + 4 Acetyl-CoA + 3 FADH + Octanoyl-CoA  (mitochondrion)
   Genes: ACADM or ACADS

915. Beta Oxidation of Med/Long Chain Fatty Acid
   3 H2O + 3 NAD + 3 CoA + 3 FAD + Octanoyl-CoA → 3 Hydrogen Ion + 3 NADH + 4 Acetyl-CoA + 3 FADH  (mitochondrion)
   Genes: ACADS or ACADM

916. "Fatty Acid Beta Oxidation (C8->C6), Mitochondrial"
   H2O + NAD + CoA + FAD + Octanoyl-CoA → Hydrogen Ion + NADH + Acetyl-CoA + FADH + Hexanoyl-CoA  (mitochondrion)
   Genes: ACADM and ECHS1 and HADH and ACAA2

917. Arachidonic Acid Transport into the Mitochondria
   CoA + C20:4 Carnitine ⇌ L-Carnitine + Arachidonyl-CoA  (mitochondrion)
   Genes: CPT2

918. Acyl Coenzyme A Oxidase
   Oxygen + Arachidonyl-CoA → Hydrogen peroxide + "2-Trans-Cis,Cis,Cis,Cis-4,8,11,14-Eicosapentaenoyl Coenzyme A"  (mitochondrion)
   Genes: ACOX1

919. Active Transport
   Propionyl-CoA [cytosol] + L-Carnitine [mitochondrion] ⇌ Propionyl-CoA [mitochondrion] + L-Carnitine [cytosol]

920. Carnitine Transferase
   L-Carnitine + Eicosanoyl-CoA ⇌ CoA + Eicosanoylcarnitine  (cytosol)
   Genes: CPT1B or CPT1A or CPT1B or CPT1B or CPT1B or CPT1C

921. Transport into the Mitochondria (Carnitine)
   Eicosanoylcarnitine [cytosol] ⇌ Eicosanoylcarnitine [mitochondrion]
   Genes: SLC25A20

922. Carnitine C20:4 Transferase
   L-Carnitine + Arachidonyl-CoA ⇌ CoA + C20:4 Carnitine  (cytosol)
   Genes: CPT1A or CPT1B or CPT1B or CPT1B or CPT1B or CPT1C

923. Arachidonic Acid Transport into the Mitochondria
   C20:4 Carnitine [cytosol] ⇌ C20:4 Carnitine [mitochondrion]
   Genes: SLC25A20

924. Carnitine O-Palmitoyltransferase
   L-Carnitine + Linoleoyl-CoA ⇌ CoA + Linoleyl carnitine  (cytosol)
   Genes: CPT1B or CPT1B or CPT1B or CPT1C or CPT1A or CPT1B

925. Production of 3-Hydroxybytyryl Carnitinec
   L-Carnitine + 3-Hydroxybutyryl-CoA ⇌ CoA + 3-Hydroxy Butyryl Carnitine  (cytosol)
   Genes: CPT1A or CPT1B or CPT1C

926. Transport of 3-Hydroxy Butyryl Carnitine into Extra Cellular Space (Pancreas)
   3-Hydroxy Butyryl Carnitine [cytosol] → 3-Hydroxy Butyryl Carnitine [luP]

927. Production of Tiglylcarnitine
   L-Carnitine + Tiglyl-CoA ⇌ CoA + Tiglyl Carnitine  (cytosol)
   Genes: CPT1A or CPT1B or CPT1C

928. Transport of Tiglyl Carnitine into the Extra Cellular Fluid (Pancreas)
   Tiglyl Carnitine [cytosol] → Tiglyl Carnitine [luP]

929. Production of Octanoylcarnitine
   L-Carnitine + Octanoyl-CoA ⇌ CoA + L-Octanoylcarnitine  (cytosol)
   Genes: CPT1A or CPT1B or CPT1C

930. Transport of 11-Octadecenoyl Carnitine into the Mitochondrial Matrix
   L-Carnitine + 11-Octadecenoyl Coenzyme A ⇌ CoA + Vaccenyl carnitine  (cytosol)
   Genes: CPT1A or CPT1B or CPT1C

931. Transport of 11-Octadecenoyl Carnitine into the Mitochondrial Matrix
   Vaccenyl carnitine [cytosol] ⇌ Vaccenyl carnitine [mitochondrion]
   Genes: SLC25A20

932. Transport of 11-Octadecenoyl Carnitine into the Mitochondrial Matrix
   CoA + Vaccenyl carnitine ⇌ L-Carnitine + 11-Octadecenoyl Coenzyme A  (mitochondrion)
   Genes: CPT2

933. Beta Oxidation Fatty Acid, EC 4.2.1.74
   5 H2O + 5 NAD + 5 CoA + 4 FAD + 11-Octadecenoyl Coenzyme A → 5 Hydrogen Ion + 5 NADH + 5 Acetyl-CoA + 4 FADH + Octanoyl-CoA  (mitochondrion)
   Genes: ACADS or ACADM

934. "Transport of 8Z,11Z,14Z,17Z-Eicosatetraenoylcarnitine, Mitochondrial"
   "8Z,11Z,14Z,17Z-Eicosatetraenoylcarnitine" [cytosol] ⇌ "8Z,11Z,14Z,17Z-Eicosatetraenoylcarnitine" [mitochondrion]
   Genes: SLC25A20

935. Fatty-Acid- Coenzyme A Ligase, EC 6.2.1.3
   ATP + CoA + Alpha-Linolenic acid → AMP + Pyrophosphate + Alpha-Linolenoyl-CoA  (cytosol)
   Genes: ACSL1

936. Fatty-Acid- Coenzyme A Ligase
   ATP + CoA + Eicosapentaenoic acid → AMP + Pyrophosphate + "(5Z,8Z,11Z,14Z,17Z)-Icosapentaenoyl-CoA"  (cytosol)
   Genes: ACSL1

937. Fatty-Acid- Coenzyme A Ligase
   ATP + CoA + Docosahexaenoic acid → AMP + Pyrophosphate + Cervonyl Coenzyme A  (cytosol)
   Genes: ACSL1

938. Beta Oxidation Fatty Acid
   5 H2O + 5 NAD + 5 CoA + 4 FAD + Oleoyl-CoA → 5 Hydrogen Ion + 5 NADH + 5 Acetyl-CoA + 4 FADH + Octanoyl-CoA  (mitochondrion)
   Genes: ACADM or ACADS

939. Beta Oxidation of Fatty Acid
   5 H2O + 2 Oxygen + 5 NAD + 5 CoA + Gamma-linolenoyl-CoA → 5 Hydrogen Ion + 5 NADH + 5 Acetyl-CoA + 2 Hydrogen peroxide + Octanoyl-CoA  (mitochondrion)
   Genes: ACADM or ACADS

940. Lecithin-Cholesterol Acyltransferase
   Cholesterol + Phosphatidylcholine → 1-Acyl-Sn-Glycero-3-Phosphocholine + Cholesterol Ester  (extracellular space)
   Genes: LCAT

941. Palmitoyl Coenzyme A:L-Carnitine O-Palmitoyltransferase, EC 2.3.1.21
   L-Carnitine + Palmityl-CoA ⇌ CoA + L-Palmitoylcarnitine  (endoplasmic reticulum)
   Genes: CPT1A and CPT2

942. Octanoyl Coenzyme A:L-Carnitine O-Octanoyltransferase
   Octanoyl-CoA + L-Carnitine → CoA + L-Octanoylcarnitine  (compartment x)
   Genes: CROT

943. Alpha-Methylacyl Coenzyme A Racemase
   "(25S)-3alpha,7alpha,12alpha-Trihydroxy-5beta-cholestan-26-oyl-CoA" ⇌ "(25R)-3alpha,7alpha,12alpha-Trihydroxy-5beta-cholestan-26-oyl-CoA"  (mitochondrion)
   Genes: AMACR

944. Acyl Coenzyme A Oxidase
   Oxygen + "(25S)-3alpha,7alpha,12alpha-Trihydroxy-5beta-cholestan-26-oyl-CoA" → Hydrogen peroxide + "3a,7a,12a-Trihydroxy-5b-cholest-24-enoyl-CoA"  (mitochondrion)
   Genes: ACOX1

945. Transport of 2-Methylcrotonoyl Coenzyme A into Cytosol
   Tiglyl-CoA [mitochondrion] ⇌ Tiglyl-CoA [cytosol]
   Genes: DBI

946. Transport of (R)-3-Hydroxybutanoyl Coenzyme A into Cytosol
   3-Hydroxybutyryl-CoA [mitochondrion] ⇌ 3-Hydroxybutyryl-CoA [cytosol]
   Genes: DBI

947. Transport of Decanoate (N-C10:0) by Diffusion
   Capric acid [extracellular space] ⇌ Capric acid [cytosol]
   Genes: SLC27A2

948. Absorption Or Uptake of 13-Docosenoic Acid into Cells
   ATP [cytosol] + CoA [cytosol] + Erucic acid [extracellular space] → AMP [cytosol] + Pyrophosphate [cytosol] + 13-Docosenoyl Coenzyme A [cytosol]
   Genes: SLC27A1 or SLC27A2 or SLC27A3 or SLC27A4 or SLC27A5 or SLC27A6

949. Activation of Docosanoic Acid for Transport
   ATP + CoA + Behenic acid → AMP + Pyrophosphate + Docosanoyl-CoA  (cytosol)
   Genes: ACSBG1 or ACSBG2

950. Transport into the Mitochondria (Carnitine)
   "7Z,10Z,13Z,16Z,19Z-Docosapentaenoylcarnitine" [cytosol] ⇌ "7Z,10Z,13Z,16Z,19Z-Docosapentaenoylcarnitine" [mitochondrion]
   Genes: SLC25A20

951. "Carnitine O-Acetyltransferase, Endolasmic Reticulum", EC 2.3.1.7
   Acetyl-CoA + L-Carnitine ⇌ CoA + L-Acetylcarnitine  (endoplasmic reticulum)
   Genes: CRAT

952. "Carnitine O-Aceyltransferase, Mitochondrial", EC 2.3.1.7
   CoA + L-Acetylcarnitine ⇌ Acetyl-CoA + L-Carnitine  (mitochondrion)
   Genes: CRAT

953. "Acetyl Coenzyme A Carboxylase, Beta Isoform", EC 6.4.1.2
   Acetyl-CoA + ATP + Hydrogen carbonate → Hydrogen Ion + ADP + Phosphate + Malonyl-CoA  (mitochondrion)
   Genes: ACACB

954. Trans-Hexadec-2-Enoyl Coenzyme A Reductase, EC 1.3.1.38
   NADP + Palmityl-CoA ⇌ Hydrogen Ion + NADPH + (2E)-Hexadecenoyl-CoA  (mitochondrion)
   Genes: PECR or MECR

955. Palmitoyl Coenzyme A:L-Carnitine O-Palmitoyltransferase, EC 2.3.1.21
   Hydrogen Ion + Malonyl-CoA + L-Carnitine ⇌ CoA + Malonylcarnitine  (mitochondrion)
   Genes: CPT1A and CPT2

956. Trans-Oct-2-Enoyl Coenzyme A Reductase
   NADP + Octanoyl-CoA ⇌ Hydrogen Ion + NADPH + (2E)-Octenoyl-CoA  (mitochondrion)
   Genes: PECR or MECR

957. (S)-Hydroxyoctanoyl Coenzyme A Hydro-Lyase
   H2O + (2E)-Octenoyl-CoA → (S)-Hydroxyoctanoyl-CoA  (mitochondrion)
   Genes: HADHA and EHHADH and ECHS1

958. (S)-Hydroxyoctanoyl Coenzyme A:NAD+ Oxidoreductase
   NAD + (S)-Hydroxyoctanoyl-CoA → Hydrogen Ion + NADH + 3-Oxooctanoyl-CoA  (mitochondrion)
   Genes: HADHA and EHHADH and HADH

959. Hexanoyl Coenzyme A:Acetyl Coenzyme A C-Acyltransferase
   CoA + 3-Oxooctanoyl-CoA → Acetyl-CoA + Hexanoyl-CoA  (mitochondrion)
   Genes: (ACAA2 and HADHB) or (HADHB and ACAA1)

960. Octanoyl Coenzyme A:Acetyl Coenzyme A C-Acyltransferase, EC 2.3.1.16
   Acetyl-CoA + Octanoyl-CoA ⇌ CoA + 3-Oxodecanoyl-CoA  (mitochondrion)
   Genes: (ACAA2 and HADHB) or (HADHB and ACAA1)

961. (S)-Hydroxydecanoyl Coenzyme A:NAD+ Oxidoreductase, EC 1.1.1.35
   NAD + (S)-Hydroxydecanoyl-CoA ⇌ Hydrogen Ion + NADH + 3-Oxodecanoyl-CoA  (mitochondrion)
   Genes: HADHA and EHHADH and HADH

962. Trans-Dodec-2-Enoyl Coenzyme A Reductase, EC 1.3.1.38
   NADP + Lauroyl-CoA ⇌ Hydrogen Ion + NADPH + (2E)-Dodecenoyl-CoA  (mitochondrion)
   Genes: PECR or MECR

963. (S)-3-Hydroxydodecanoyl Coenzyme A Hydro-Lyase, EC 4.2.1.17
   (S)-3-Hydroxydodecanoyl-CoA ⇌ H2O + (2E)-Dodecenoyl-CoA  (mitochondrion)
   Genes: HADHA and EHHADH and ECHS1

964. Trans-Tetradec-2-Enoyl Coenzyme A Reductase, EC 1.3.1.38
   NADP + Tetradecanoyl-CoA ⇌ Hydrogen Ion + NADPH + (2E)-Tetradecenoyl Coenzyme A  (mitochondrion)
   Genes: PECR or MECR

965. (S)-3-Hydroxytetradecanoyl Coenzyme A Hydro-Lyase, EC 4.2.1.17
   H2O + (2E)-Tetradecenoyl Coenzyme A → (S)-3-Hydroxytetradecanoyl-CoA  (mitochondrion)
   Genes: HADHA and EHHADH and ECHS1

966. (S)-3-Hydroxytetradecanoyl Coenzyme A:NAD+ Oxidoreductase, EC 1.1.1.35
   NAD + (S)-3-Hydroxytetradecanoyl-CoA → Hydrogen Ion + NADH + 3-Oxotetradecanoyl-CoA  (mitochondrion)
   Genes: HADHA and EHHADH and HADH

967. Lauroyl Coenzyme A:Acetyl Coenzyme A C-Acyltransferase, EC 2.3.1.16
   CoA + 3-Oxotetradecanoyl-CoA → Acetyl-CoA + Lauroyl-CoA  (mitochondrion)
   Genes: (ACAA2 and HADHB) or (HADHB and ACAA1)

968. Decanoyl Coenzyme A:Acetyl Coenzyme A C-Acyltransferase, EC 2.3.1.16
   Acetyl-CoA + Decanoyl-CoA (n-C10:0CoA) ⇌ CoA + 3-Oxododecanoyl-CoA  (mitochondrion)
   Genes: (ACAA2 and HADHB) or (HADHB and ACAA1)

969. (S)-3-Hydroxydodecanoyl Coenzyme A:NAD+ Oxidoreductase, EC 1.1.1.35
   NAD + (S)-3-Hydroxydodecanoyl-CoA ⇌ Hydrogen Ion + NADH + 3-Oxododecanoyl-CoA  (mitochondrion)
   Genes: HADHA and EHHADH and HADH

970. Trans-Dec-2-Enoyl Coenzyme A Reductase, EC 1.3.1.38
   NADP + Decanoyl-CoA (n-C10:0CoA) ⇌ Hydrogen Ion + NADPH + (2E)-Decenoyl-CoA  (mitochondrion)
   Genes: PECR or MECR

971. (S)-Hydroxydecanoyl Coenzyme A Hydro-Lyase, EC 4.2.1.17
   (S)-Hydroxydecanoyl-CoA ⇌ H2O + (2E)-Decenoyl-CoA  (mitochondrion)
   Genes: HADHA and EHHADH and ECHS1

972. Dodecenoyl Coenzyme A Isomerase
   (2E)-Decenoyl-CoA ⇌ 3-Decenoyl Coenzyme A  (mitochondrion)
   Genes: ECI1 or ECI2 or EHHADH

973. "Fatty Acid Beta Oxidation (C10:1->C8), Mitochondrial"
   H2O + NAD + CoA + (2E)-Decenoyl-CoA → Hydrogen Ion + NADH + Acetyl-CoA + Octanoyl-CoA  (mitochondrion)
   Genes: ECHS1 and HADH and ACAA2

974. Acetyl Coenzyme A C-Acyltransferase
   CoA + 3-Oxolinoleoyl Coenzyme A ⇌ Acetyl-CoA + "Cis,Cis-Palmito-7,10-Dienoyl Coenzyme A"  (mitochondrion)
   Genes: ACAA2 or HADHB or HADHA

975. RE1517M
   FAD + "Cis,Cis-Palmito-7,10-Dienoyl Coenzyme A" ⇌ FADH + "Trans,Cis,Cis-2,7,10-Hexadecatrienoyl Coenzyme A"  (mitochondrion)
   Genes: ACADL or ACOX1

976. Enoyl Coenzyme A Hydratase
   H2O + "Trans,Cis,Cis-2,7,10-Hexadecatrienoyl Coenzyme A" ⇌ "(3S)-3-Hydroxy-cis,cis-palmito-7,10-dienoyl-CoA"  (mitochondrion)
   Genes: ECHS1 or HADHA or EHHADH or HADHB

977. 3-Hydroxyacyl Coenzyme A Dehydrogenase
   NAD + "(3S)-3-Hydroxy-cis,cis-palmito-7,10-dienoyl-CoA" ⇌ Hydrogen Ion + NADH + "3-Oxo-Cis,Cis-7,10-Hexadecadienoyl Coenzyme A"  (mitochondrion)
   Genes: HSD17B4 or EHHADH or HADH or HSD17B10

978. Acetyl Coenzyme A C-Acyltransferase
   CoA + "3-Oxo-Cis,Cis-7,10-Hexadecadienoyl Coenzyme A" ⇌ Acetyl-CoA + "Cis,Cis-Myristo-5,8-Dienoyl Coenzyme A"  (mitochondrion)
   Genes: ACAA2 or HADHB or HADHA

979. RE1518M
   FAD + "Cis,Cis-Myristo-5,8-Dienoyl Coenzyme A" ⇌ FADH + "Trans-2-Cis,Cis-5,8-Tetradecatrienoyl Coenzyme A"  (mitochondrion)
   Genes: ACADL or ACOX1

980. Enoyl Coenzyme A Hydratase
   H2O + "Trans-2-Cis,Cis-5,8-Tetradecatrienoyl Coenzyme A" ⇌ "3(S)-Hydroxy-5Z,8Z-Tetradecadienoyl Coenzyme A"  (mitochondrion)
   Genes: ECHS1 or HADHA or EHHADH or HADHB

981. 3-Hydroxyacyl Coenzyme A Dehydrogenase
   NAD + "3(S)-Hydroxy-5Z,8Z-Tetradecadienoyl Coenzyme A" ⇌ Hydrogen Ion + NADH + "3-Oxo-Cis,Cis-5,8-Tetradecadienoyl Coenzyme A"  (mitochondrion)
   Genes: HSD17B4 or EHHADH or HADH or HSD17B10

982. Acetyl Coenzyme A C-Acyltransferase
   CoA + "3-Oxo-Cis,Cis-5,8-Tetradecadienoyl Coenzyme A" ⇌ Acetyl-CoA + "cis,cis-3,6-Dodecadienoyl-CoA"  (mitochondrion)
   Genes: ACAA2 or HADHB or HADHA

983. Dodecenoyl Coenzyme A Isomerase
   "cis,cis-3,6-Dodecadienoyl-CoA" ⇌ "trans,cis-Lauro-2,6-dienoyl-CoA"  (mitochondrion)
   Genes: ECI1 or ECI2 or EHHADH

984. Enoyl Coenzyme A Hydratase
   H2O + "trans,cis-Lauro-2,6-dienoyl-CoA" ⇌ (3S)-3-Hydroxydodec-cis-6-enoyl-CoA  (mitochondrion)
   Genes: ECHS1 or HADHA or EHHADH or HADHB

985. 3-Hydroxyacyl Coenzyme A Dehydrogenase
   NAD + (3S)-3-Hydroxydodec-cis-6-enoyl-CoA ⇌ Hydrogen Ion + NADH + 3-Oxolaur-6-Cis-Enoyl Coenzyme A  (mitochondrion)
   Genes: HSD17B4 or EHHADH or HADH or HSD17B10

986. Acetyl Coenzyme A C-Acyltransferase
   CoA + 3-Oxolaur-6-Cis-Enoyl Coenzyme A ⇌ Acetyl-CoA + 4-Decenoyl Coenzyme A  (mitochondrion)
   Genes: ACAA2 or HADHB or HADHA

987. Acetyl Coenzyme A C-Acyltransferase
   CoA + 3-Oxo-Cis-8-Tetradecenoyl Coenzyme A ⇌ Acetyl-CoA + Cis-6-Dodecenoyl Coenzyme A  (mitochondrion)
   Genes: ACAA2 or HADHB or HADHA

988. Acyl Coenzyme A Oxidase
   Oxygen + Cis-6-Dodecenoyl Coenzyme A → Hydrogen peroxide + "trans,cis-Lauro-2,6-dienoyl-CoA"  (mitochondrion)
   Genes: ACOX1

989. Acyl Coenzyme A Oxidase
   Oxygen + 4-Decenoyl Coenzyme A → Hydrogen peroxide + "2,4-Decadienoyl Coenzyme A"  (mitochondrion)
   Genes: ACOX1

990. "Reduction (C10:2->C10:1), Mitochondrial"
   Hydrogen Ion + NADPH + "2,4-Decadienoyl Coenzyme A" → NADP + 3-Decenoyl Coenzyme A  (mitochondrion)
   Genes: DECR1

991. "Fatty Acid Beta Oxidation (C10:1->C10:2), Mitochondrial"
   FAD + 4-Decenoyl Coenzyme A → FADH + "2,4-Decadienoyl Coenzyme A"  (mitochondrion)
   Genes: ACOX1 or ACADM

992. Electron Transfer Flavoprotein
   FADH + Electron Transfer Flavoprotein Oxidized → FAD + Electron Transfer Flavoprotein Reduced  (mitochondrion)
   Genes: (ETFB and ETFA) or (ETFB and ETFA)

993. Electron Transfer Flavoprotein-Ubiquinone Oxidoreductase
   Ubiquinone-1 + Electron Transfer Flavoprotein Reduced → QH2 + Electron Transfer Flavoprotein Oxidized  (mitochondrion)
   Genes: ETFDH

994. RE1516M
   FAD + Linoleoyl-CoA ⇌ FADH + "Trans,Cis,Cis-2,9,12-Octadecatrienoyl Coenzyme A"  (mitochondrion)
   Genes: ACADL or ACOX1

995. Enoyl Coenzyme A Hydratase
   H2O + "Trans,Cis,Cis-2,9,12-Octadecatrienoyl Coenzyme A" ⇌ (3S)-3-Hydroxylinoleoyl-CoA  (mitochondrion)
   Genes: ECHS1 or HADHA or EHHADH or HADHB

996. 3-Hydroxyacyl Coenzyme A Dehydrogenase
   NAD + (3S)-3-Hydroxylinoleoyl-CoA → Hydrogen Ion + NADH + 3-Oxolinoleoyl Coenzyme A  (mitochondrion)
   Genes: HADHA or HSD17B4 or EHHADH or HADH or HSD17B10 or HADHB

997. Trans-Hex-2-Enoyl Coenzyme A Reductase, EC 1.3.1.38
   Hydrogen Ion + NADPH + trans-2-Hexenoyl-CoA ⇌ NADP + Hexanoyl-CoA  (mitochondrion)
   Genes: PECR or MECR

998. Acyl-CoA Oxidase
   Ubiquinone-1 + Hexanoyl-CoA → QH2 + trans-2-Hexenoyl-CoA  (mitochondrion)
   Genes: ACOX3 or ACOX1

999. (S)-Hydroxyhexanoyl Coenzyme A Hydro-Lyase
   H2O + trans-2-Hexenoyl-CoA → (S)-Hydroxyhexanoyl-CoA  (mitochondrion)
   Genes: HADHA and EHHADH and ECHS1

1000. (S)-Hydroxyhexanoyl Coenzyme A:NAD+ Oxidoreductase
   NAD + (S)-Hydroxyhexanoyl-CoA → Hydrogen Ion + NADH + 3-Oxohexanoyl-CoA  (mitochondrion)
   Genes: HADHA and EHHADH and HADH

1001. Acetyl Coenzyme A:Acetyl Coenzyme A C-Acetyltransferase
   CoA + 3-Oxohexanoyl-CoA → Acetyl-CoA + Butyryl-CoA  (mitochondrion)
   Genes: (ACAA2 and HADHB) or (HADHB and ACAA1)

1002. Facilitated Diffusion
   Butyryl-CoA [mitochondrion] + L-Carnitine [cytosol] ⇌ L-Carnitine [mitochondrion] + Butyryl-CoA [cytosol]

1003. Production of Butyrylcarnitine
   L-Carnitine + Butyryl-CoA ⇌ CoA + Butyrylcarnitine  (cytosol)
   Genes: CPT1A or CPT1B or CPT1C

1004. Formation of Ethylmalonyl Coa
   CO2 + Butyryl-CoA → Hydrogen Ion + Ethylmalonyl Coenzyme A  (cytosol)

1005. Formation of Ethylmalonic Acid
   H2O + Ethylmalonyl Coenzyme A → Hydrogen Ion + CoA + Ethylmalonic Acid  (cytosol)

1006. Palmitoyl Coenzyme A:L-Carnitine O-Palmitoyltransferase, EC 2.3.1.21
   Hydrogen Ion + L-Carnitine + Malonyl-CoA ⇌ CoA + Malonylcarnitine  (cytosol)
   Genes: CPT1A and CPT2

1007. Long-Chain-Fatty-Acid---Coa Ligase
   8 Hydrogen Ion + ATP + CoA + Stearidonic acid → AMP + Pyrophosphate + Stearoyl-CoA  (cytosol)
   Genes: ACSL4 or ACSL3 or ACSBG2 or SLC27A2 or ACSL1 or ACSL6 or ACSL5

1008. Production of Stearoylcarnitine
   L-Carnitine + Stearoyl-CoA ⇌ CoA + O-Octadecanoyl-R-Carnitine  (cytosol)
   Genes: CPT1B or CPT1B or CPT1C or CPT1B or CPT1A or CPT1B

1009. C180 Transport into the Mitochondria
   O-Octadecanoyl-R-Carnitine [cytosol] ⇌ O-Octadecanoyl-R-Carnitine [mitochondrion]
   Genes: SLC25A20

1010. Carnitine O-Stearoyl Transferase
   CoA + O-Octadecanoyl-R-Carnitine ⇌ L-Carnitine + Stearoyl-CoA  (mitochondrion)
   Genes: CPT2

1011. Carnitine Transferase
   CoA + Ocosatetraenoylcarnitine ⇌ Adrenyl coenzyme A + L-Carnitine  (mitochondrion)
   Genes: CPT2

1012. Beta Oxidation of Long Chain Fatty Acid
   H2O + NAD + CoA + FAD + Adrenyl coenzyme A → Hydrogen Ion + NADH + Acetyl-CoA + FADH + Arachidonyl-CoA  (mitochondrion)
   Genes: ACADM or ACADS

1013. Arachidonic Acid Transport into the Mitochondria
   CoA + C20:4 Carnitine ⇌ L-Carnitine + Arachidonyl-CoA  (mitochondrion)
   Genes: CPT2

1014. Beta Oxidation of Long Chain Fatty Acid
   9 H2O + 9 NAD + 9 CoA + 5 FAD + Arachidonyl-CoA → 9 Hydrogen Ion + 9 NADH + 10 Acetyl-CoA + 5 FADH  (mitochondrion)
   Genes: ACADS or ACADS or ACADM or ACADM

1015. "2,4-Dienoyl Coenzyme A Reductase (NADPH)"
   Hydrogen Ion + NADPH + "Trans-2-Cis,Cis-4,8-Tetradecatrienoyl Coenzyme A" ⇌ NADP + Trans-3-Cis-8-Tetradecadienoyl Coenzyme A  (mitochondrion)
   Genes: DECR1

1016. Dodecenoyl Coenzyme A Isomerase
   Trans-2-Cis-8-Tetradecadienoyl Coenzyme A ⇌ Trans-3-Cis-8-Tetradecadienoyl Coenzyme A  (mitochondrion)
   Genes: ECI1 or ECI2 or EHHADH

1017. 3-Hydroxyacyl Coenzyme A Dehydrogenase
   NAD + (3S)-3-Hydroxy-cis-8-tetradecenoyl-CoA ⇌ Hydrogen Ion + NADH + 3-Oxo-Cis-8-Tetradecenoyl Coenzyme A  (mitochondrion)
   Genes: HSD17B4 or EHHADH or HADH or HSD17B10

1018. "Fatty Acid Beta Oxidation (C10:3->C10:2), Mitochondrial"
   Hydrogen Ion + NADPH + "2,4,7-Decatrienoyl Coenzyme A" → NADP + "3,7-Decadienoyl Coenzyme A"  (mitochondrion)
   Genes: DECR1

1019. "Isomerization (C10:2), Mitochondrial"
   "3,7-Decadienoyl Coenzyme A" → "2,7-Decadienoyl Coenzyme A"  (mitochondrion)
   Genes: ECI1

1020. "Fatty Acid Beta Oxidation (C10:2->C8:1), Mitochondrial"
   H2O + NAD + CoA + "2,7-Decadienoyl Coenzyme A" → Hydrogen Ion + NADH + Acetyl-CoA + 5-Octenoyl Coenzyme A  (mitochondrion)
   Genes: ECHS1 and HADH and ACAA2

1021. "Fatty Acid Beta Oxidation (C16:4->C16:3), Mitochondrial"
   Hydrogen Ion + NADPH + "2,4,7,10-Hexadecatetraenoyl Coenzyme A" → NADP + "3,7,10-Hexadecatrienoyl Coenzyme A"  (mitochondrion)
   Genes: DECR1

1022. "Isomerization (C16:3), Mitochondrial"
   "3,7,10-Hexadecatrienoyl Coenzyme A" → "2,7,10-Hexadecatrienoyl Coenzyme A"  (mitochondrion)
   Genes: ECI1

1023. "Fatty Acid Beta Oxidation (C16:3->C14:2), Mitochondrial"
   H2O + NAD + CoA + "2,7,10-Hexadecatrienoyl Coenzyme A" → Hydrogen Ion + NADH + Acetyl-CoA + "5,8-Tetradecadienoyl Coenzyme A"  (mitochondrion)
   Genes: HADHA and HADHB

1024. "Fatty Acid Beta Oxidation (C16:5->C16:4), Mitochondrial"
   Hydrogen Ion + NADPH + "2,4,7,10,13-Hexadecapentaenoyl Coenzyme A" → NADP + "3,7,10,13-Hexadecatetraenoyl Coenzyme A"  (mitochondrion)
   Genes: DECR1

1025. "Isomerization (C16:4), Mitochondrial"
   "3,7,10,13-Hexadecatetraenoyl Coenzyme A" → "2,7,10,13-Hexadecatetraenoyl Coenzyme A"  (mitochondrion)
   Genes: ECI1

1026. "Fatty Acid Beta Oxidation (C16:4->C14:3), Mitochondrial"
   H2O + NAD + CoA + "2,7,10,13-Hexadecatetraenoyl Coenzyme A" → Hydrogen Ion + NADH + Acetyl-CoA + "5,8,11-Tetradecatrienoyl Coenzyme A"  (mitochondrion)
   Genes: HADHA and HADHB

1027. "Fatty Acid Beta Oxidation (C14:3->C12:3), Mitochondrial"
   H2O + NAD + CoA + FAD + "5,8,11-Tetradecatrienoyl Coenzyme A" → Hydrogen Ion + NADH + Acetyl-CoA + FADH + "3,6,9-Dodecatrienoyl Coenzyme A"  (mitochondrion)
   Genes: ACADVL and HADHA and HADHB

1028. "Isomerization (C12:3), Mitochondrial"
   "3,6,9-Dodecatrienoyl Coenzyme A" → "2,6,9-Dodecatrienoyl Coenzyme A"  (mitochondrion)
   Genes: ECI1

1029. "Fatty Acid Beta Oxidation (C12:3->C10:2), Mitochondrial"
   H2O + NAD + CoA + "2,6,9-Dodecatrienoyl Coenzyme A" → Hydrogen Ion + NADH + Acetyl-CoA + "4,7-Decadienoyl Coenzyme A"  (mitochondrion)
   Genes: ECHS1 and HADH and ACAA2